One subsystem of Lactobacillus rhamnosus strain ASCC 1521 (Tjmoutinho/Lactobacillus), a genome-scale metabolic model of Lacticaseibacillus rhamnosus: 5 reactions and 6 genes.
The model file names no subsystems; reactions are grouped by the subsystem or pathway that their identifiers have in BiGG, VMH, KEGG or MetaCyc, so a group may be only a fragment of its pathway.

- H2O + Cys-Gly ⇌ Glycine + L-Cysteine in the cytosol. L-cysteinylglycine dipeptidase (EC 3.4.11.1, 3.4.11.2, 3.4.11.23), encoded by 47715_._211_._peg_._1559 or (47715_._211_._peg_._1006 or 47715_._211_._peg_._2747).
- ATP + L-Glutamate + L-Cysteine → ADP + Phosphate + H+ + gamma-Glutamylcysteine in the cytosol. L-Glutamate:L-cysteine gamma-ligase (ADP-forming) (EC 6.3.2.2), encoded by 47715_._211_._peg_._2868.
- L-Glutamate + Cys-Gly → H2O + GSH in the cytosol. glutathione gamma-glutamylaminopeptidase (EC 2.3.2.2, 3.4.19.13), no gene assigned.
- H2O2 + 2 GSH → 2 H2O + Oxidized glutathione in the cytosol. Glutathione:hydrogen-peroxide oxidoreductase (EC 1.11.1.9), encoded by 47715_._211_._peg_._1331 or 47715_._211_._peg_._1331.
- 2 GSH + H2S2O3 ⇌ H+ + Sulfite + Oxidized glutathione + H2S in the cytosol. Thiosulfate:thiol sulfurtransferase (EC 2.8.1.3), encoded by 47715_._211_._peg_._2481.

Genes: 47715_._211_._peg_._2868, 47715_._211_._peg_._1559, 47715_._211_._peg_._1006, 47715_._211_._peg_._2747, 47715_._211_._peg_._1331, 47715_._211_._peg_._2481

Subsystem: Glutathione metabolism